L-lysine degradation V in an organism or community that the file does not name
Subsystem of GCA_040096145.1 (dienerlab/2026_strain_course), a genome-scale metabolic model of an organism or community that the file does not name. It holds 18 reactions and 10 genes.

1. glycine:oxygen oxidoreductase (deaminating), EC 1.4.3.3, 1.4.3.19
   H2O + O2 + Glycine -> H2O2 + Glyoxalate + NH3  (cytosol)

2. lysine racemase, EC 5.1.1.10, 5.1.1.5
   L-Lysine <-> D-Lysine  (cytosol)
   Genes: JBBMFH010000003_1_7

3. glutamine racemase, EC 5.1.1.10, 5.1.1.1
   L-Glutamine <-> D-Glutamine  (cytosol)
   Genes: JBBMFH010000003_1_7 or JBBMFH010000004_1_122 or JBBMFH010000004_1_63 or JBBMFH010000007_1_35 or JBBMFH010000013_1_6 or JBBMFH010000016_1_8 or JBBMFH010000030_1_15

4. serine racemase, EC 5.1.1.10, 5.1.1.1
   L-Serine <-> D-Serine  (cytosol)
   Genes: JBBMFH010000003_1_7 or JBBMFH010000004_1_122 or JBBMFH010000004_1_63 or JBBMFH010000007_1_35 or JBBMFH010000013_1_6 or JBBMFH010000016_1_8 or JBBMFH010000030_1_15

5. ornithine racemase, EC 5.1.1.10, 5.1.1.1
   Ornithine <-> D-Ornithine  (cytosol)
   Genes: JBBMFH010000003_1_7 or JBBMFH010000004_1_122 or JBBMFH010000004_1_63 or JBBMFH010000007_1_35 or JBBMFH010000013_1_6 or JBBMFH010000016_1_8 or JBBMFH010000030_1_15

6. D-Ornithine:oxygen oxidoreductase (deaminating), EC 1.4.3.3, 1.4.3.19
   H2O + O2 + D-Ornithine -> H2O2 + NH3 + 2-Oxo-5-aminovalerate  (cytosol)

7. 2-Amino-3-mercaptopropionic acid racemase, EC 5.1.1.10, 5.1.1.1
   L-Cysteine <-> D-Cysteine  (cytosol)
   Genes: JBBMFH010000003_1_7 or JBBMFH010000004_1_122 or JBBMFH010000004_1_63 or JBBMFH010000007_1_35 or JBBMFH010000013_1_6 or JBBMFH010000016_1_8 or JBBMFH010000030_1_15

8. D-Proline:oxygen oxidoreductase (deaminating), EC 1.4.3.3, 1.4.3.19
   O2 + D-Proline -> H+ + H2O2 + 1-Pyrroline-2-carboxylate  (cytosol)

9. D-Arginine:oxygen oxidoreductase (deaminating), EC 1.4.3.3, 1.4.3.19
   H2O + O2 + D-Arginine -> H2O2 + NH3 + 2-Oxo-5-guanidinopentanoate  (cytosol)

10. L-2-Aminoadipate-6-semialdehyde:NAD(P)+ 6-oxidoreductase, EC 1.2.1.31
   PPi + alpha-Aminoadipoyl-C6-AMP -> ATP + L-2-Aminoadipate  (cytosol)
   Genes: JBBMFH010000005_1_4

11. L-2-Aminoadipate:2-oxoglutarate aminotransferase, EC 2.6.1.39
   2-Oxoglutarate + L-2-Aminoadipate <-> L-Glutamate + 2-Oxoadipate  (cytosol)
   Genes: JBBMFH010000003_1_173 or JBBMFH010000014_1_86

12. L-2-Aminoadipate-6-semialdehyde:NAD+ 6-oxidoreductase, EC 1.2.1.31
   H2O + NAD + 2-Aminoadipate 6-semialdehyde <-> 2 H+ + NADH + L-2-Aminoadipate  (cytosol)
   Genes: JBBMFH010000005_1_4

13. L-2-Aminoadipate-6-semialdehyde:NADP+ 6-oxidoreductase, EC 1.2.1.31
   H2O + NADP + 2-Aminoadipate 6-semialdehyde <-> 2 H+ + NADPH + L-2-Aminoadipate  (cytosol)
   Genes: JBBMFH010000005_1_4

14. cis-4-Hydroxy-D-proline:oxygen oxidoreductase (deaminating), EC 1.4.3.3, 1.4.3.19
   O2 + cis-4-Hydroxy-D-proline -> H+ + H2O2 + 1-Pyrroline-4-hydroxy-2-carboxylate  (cytosol)

15. D-alanine:oxygen oxidoreductase (deaminating), EC 1.4.3.3, 1.4.3.19
   H2O + O2 + D-Alanine -> Pyruvate + H2O2 + NH3  (cytosol)

16. cephalosporin C:oxygen oxidoreductase (deaminating), EC 1.4.3.3, 1.4.3.19
   H2O + O2 + Cephalosporin C -> H2O2 + NH3 + 7-(5-Carboxyl-5-oxopentanyl)aminocephalosporinate  (cytosol)

17. amino-acid racemase, EC 5.1.1.10, 5.1.1.1
   L-Amino acid <-> D-Amino acid  (cytosol)
   Genes: JBBMFH010000003_1_7 or JBBMFH010000004_1_122 or JBBMFH010000004_1_63 or JBBMFH010000007_1_35 or JBBMFH010000013_1_6 or JBBMFH010000016_1_8 or JBBMFH010000030_1_15

18. D-Amino-acid:oxygen oxidoreductase (deaminating), EC 1.4.3.3, 1.4.3.19
   H2O + H+ + O2 + D-Amino acid -> H2O2 + NH3 + 2-Oxo acid  (cytosol)

Genes: JBBMFH010000003_1_7, JBBMFH010000004_1_122, JBBMFH010000004_1_63, JBBMFH010000007_1_35, JBBMFH010000013_1_6, JBBMFH010000016_1_8, JBBMFH010000030_1_15, JBBMFH010000003_1_173, JBBMFH010000014_1_86, JBBMFH010000005_1_4